Cardiolipin Biosynthesis CL(i-14:0/16:0/18:0/i-24:0) (SMP0315637, PW321302)

Organism: Mus musculus
Category: Metabolite Pathway / Metabolic
Propagated by homology from PW237440

Summary
Cardiolipin (CL) is an important component of the inner mitochondrial membrane where it constitutes about 20% of the total lipid composition. It is essential for the optimal function of numerous enzymes that are involved in mitochondrial energy metabolism (Wikipedia). Cardiolipin biosynthesis occurs mainly in the mitochondria, but there also exists an alternative synthesis route for CDP-diacylglycerol that takes place in the endoplasmic reticulum. This second route may supplement this pathway. All membrane-localized enzymes are coloured dark green in the image. First, dihydroxyacetone phosphate (or glycerone phosphate) from glycolysis is used by the cytosolic enzyme glycerol-3-phosphate dehydrogenase [NAD(+)] to synthesize sn-glycerol 3-phosphate. Second, the mitochondrial outer membrane enzyme glycerol-3-phosphate acyltransferase esterifies an acyl-group to the sn-1 position of sn-glycerol 3-phosphate to form 1-acyl-sn-glycerol 3-phosphate (lysophosphatidic acid or LPA). Third, the enzyme 1-acyl-sn-glycerol-3-phosphate acyltransferase converts LPA into phosphatidic acid (PA or 1,2-diacyl-sn-glycerol 3-phosphate) by esterifying an acyl-group to the sn-2 position of the glycerol backbone. PA is then transferred to the inner mitochondrial membrane to continue cardiolipin synthesis. Fourth, magnesium-dependent phosphatidate cytidylyltransferase catalyzes the conversion of PA into CDP-diacylglycerol. Fifth, CDP-diacylglycerol--glycerol-3-phosphate 3-phosphatidyltransferase synthesizes phosphatidylglycerophosphate (PGP). Sixth, phosphatidylglycerophosphatase and protein-tyrosine phosphatase dephosphorylates PGP to form phosphatidylglycerol (PG). Last, cardiolipin synthase catalyzes the synthesis of cardiolipin by transferring a phosphatidyl group from a second CDP-diacylglycerol to PG. It requires a divalent metal cation cofactor.

Reactions among these elements
1. Dihydroxyacetone phosphate + NADH => Glycerol 3-phosphate + NAD; catalysed by Glycerol-3-phosphate dehydrogenase [NAD(+)], cytoplasmic (Gpd1)
2. Isotetradecanoyl-CoA + Glycerol 3-phosphate => Coenzyme A + LysoPA(i-14:0/0:0); catalysed by Glycerol-3-phosphate acyltransferase

Proteins
Glycerol-3-phosphate dehydrogenase [NAD(+)], cytoplasmic (Gpd1, P13707); Glycerol-3-phosphate dehydrogenase [NAD(+)], cytoplasmic (Gpd1, Q5DTS5); 1-Acyl-sn-glycerol-3-phosphate acyltransferase epsilon (Agpat5, Q9D1E8); 1-acyl-sn-glycerol-3-phosphate acyltransferase epsilon (Agpat5, Q8CGN6); Phosphatidate cytidylyltransferase 2 (Cds2, Q99L43); Phosphatidate cytidylyltransferase 2 (Cds2, Q6NSU1); CDP-diacylglycerol--glycerol-3-phosphate 3-phosphatidyltransferase, mitochondrial (Pgs1, Q8BHF7); CDP-diacylglycerol--glycerol-3-phosphate 3-phosphatidyltransferase, mitochondrial (Pgs1, Q8R4R7); Phosphatidylglycerophosphatase and protein-tyrosine phosphatase 1 (Ptpmt1, Q66GT5); Phosphatidylglycerophosphatase and protein-tyrosine phosphatase 1 (Ptpmt1, Q9D622); Glycerol-3-phosphate acyltransferase; Cardiolipin synthase

Genes in the diagram
Gpam, Crls1

Metabolites
Coenzyme A; Cytidine monophosphate; Cytidine triphosphate; Dihydroxyacetone phosphate; Glycerol 3-phosphate; Hydrogen Ion; Isotetradecanoyl-CoA; LysoPA(i-14:0/0:0); NAD; NADH; PG(16:0/16:0); Phosphate; Pyrophosphate; Water

References
PMID 3027100, PMID 3755721, PMID 3015943, PMID 1721057, PMID 16682971, PMID 16141072